One subsystem of Generic genome-scale metabolic model of Homo sapiens (QuantitativeBiology/ai-hackathon-humangem), a genome-scale metabolic model of Homo sapiens: 76 reactions and 64 genes.

1. glycerol:NADP+ oxidoreductase, EC 1.1.1.1, 1.1.1.2, 1.1.1.21, 1.1.1.72
   glyceraldehyde + H+ + NADPH <=> glycerol + NADP+  (cytosol)
   Genes: AKR1B1 or AKR1A1 or ADH6 or ADH1A or ADH1B or ADH5 or AKR1B10 or ADH4 or ADH1C
   Evidence: PMID 11716357, 6753936, 6815419, 8916913, 9693960

2. D-Glyceraldehyde:NAD+ oxidoreductase, EC 1.2.1.3
   glyceraldehyde + H2O + NAD+ => glycerate + 2 H+ + NADH  (cytosol)
   Genes: ALDH3A2 or ALDH2 or ALDH1B1 or ALDH9A1 or ALDH7A1
   Evidence: PMID 12705826, 170276, 6189823, 6285247, 8155713

3. glycerol:NADP+ oxidoreductase, EC 1.1.1.1, 1.1.1.2, 1.1.1.21, 1.1.1.72
   glycerol + NADP+ => glyceraldehyde + H+ + NADPH  (mitochondria)
   Genes: AKR1B1 or AKR1A1 or ADH6 or ADH1A or ADH5 or AKR1B10 or ADH4 or ADH1C
   Evidence: PMID 11716357, 6753936, 6815419, 8916913, 9693960

4. D-Glyceraldehyde:NAD+ oxidoreductase, EC 1.2.1.3
   glyceraldehyde + H2O + NAD+ => glycerate + 2 H+ + NADH  (mitochondria)
   Genes: ALDH3A2 or ALDH2 or ALDH1B1 or ALDH9A1 or ALDH7A1
   Evidence: PMID 12705826, 170276, 6189823, 6285247, 8155713

5. phosphatidylcholine 2-acylhydrolase, EC 3.1.1.4
   H2O + PC-LD pool => 2-lysolecithin pool + H+ + fatty acid pool  (endoplasmic reticulum)
   Genes: PLA2G10 or PLA2G3 or PLA2G4C or PLA2G4A or PLA2G2D or PLA2G12A or PLA2G5 or PLA2G2F or PLA2G4D or PLB1 or PLA2G4F or PLA2G1B or PLAAT3 or PLA2G6 or PLA2G4E or PLA2G2A or PLA2G2E or PLA2G4B
   Evidence: PMID 11275266, 14744027, 7356635

6. glycerol-3-phosphate 1-O-acyltransferase (lauroyl-CoA), EC 2.3.1.15
   lauroyl-CoA + sn-glycerol-3-phosphate => 1-acylglycerol-3P-laur + CoA  (cytosol)
   Genes: GPAM or GPAT3 or GPAT4 or GPAT2
   Evidence: PMID 12573444, 17170135, 17389595

7. glycerol-3-phosphate 1-O-acyltransferase (sn-glycerol-3-phosphate), EC 2.3.1.15
   sn-glycerol-3-phosphate + tridecanoyl-CoA => 1-acylglycerol-3P-tridec + CoA  (cytosol)
   Genes: GPAM or GPAT3 or GPAT4 or GPAT2
   Evidence: PMID 12573444, 17170135, 17389595

8. glycerol-3-phosphate 1-O-acyltransferase (myristoyl-CoA), EC 2.3.1.15
   myristoyl-CoA + sn-glycerol-3-phosphate => 1-acylglycerol-3P-myrist + CoA  (cytosol)
   Genes: GPAM or GPAT3 or GPAT4 or GPAT2
   Evidence: PMID 12573444, 17170135, 17389595

9. glycerol-3-phosphate 1-O-acyltransferase ((9E)-tetradecenoyl-CoA), EC 2.3.1.15
   (9E)-tetradecenoyl-CoA + sn-glycerol-3-phosphate => 1-acylglycerol-3P-9-tetrade + CoA  (cytosol)
   Genes: GPAM or GPAT3 or GPAT4 or GPAT2
   Evidence: PMID 12573444, 17170135, 17389595

10. glycerol-3-phosphate 1-O-acyltransferase ((7Z)-tetradecenoyl-CoA), EC 2.3.1.15
   (7Z)-tetradecenoyl-CoA + sn-glycerol-3-phosphate => 1-acylglycerol-3P-7-tetrade + CoA  (cytosol)
   Genes: GPAM or GPAT3 or GPAT4 or GPAT2
   Evidence: PMID 12573444, 17170135, 17389595

11. glycerol-3-phosphate 1-O-acyltransferase (5-tetradecenoyl-CoA), EC 2.3.1.15
   5-tetradecenoyl-CoA + sn-glycerol-3-phosphate => 1-acylglycerol-3P-5-tetrade + CoA  (cytosol)
   Genes: GPAM or GPAT3 or GPAT4 or GPAT2
   Evidence: PMID 12573444, 17170135, 17389595

12. glycerol-3-phosphate 1-O-acyltransferase (pentadecanoyl-CoA), EC 2.3.1.15
   pentadecanoyl-CoA + sn-glycerol-3-phosphate => 1-acylglycerol-3P-pentade + CoA  (cytosol)
   Genes: GPAM or GPAT3 or GPAT4 or GPAT2
   Evidence: PMID 12573444, 17170135, 17389595

13. glycerol-3-phosphate 1-O-acyltransferase (palmitoyl-CoA), EC 2.3.1.15
   palmitoyl-CoA + sn-glycerol-3-phosphate => 1-acylglycerol-3P-palm + CoA  (cytosol)
   Genes: GPAM or GPAT3 or GPAT4 or GPAT2
   Evidence: PMID 12573444, 17170135, 17389595

14. glycerol-3-phosphate 1-O-acyltransferase (palmitoleoyl-CoA), EC 2.3.1.15
   palmitoleoyl-CoA + sn-glycerol-3-phosphate => 1-acylglycerol-3P-palmn + CoA  (cytosol)
   Genes: GPAM or GPAT3 or GPAT4 or GPAT2
   Evidence: PMID 12573444, 17170135, 17389595

15. glycerol-3-phosphate 1-O-acyltransferase (7-hexadecenoyl-CoA), EC 2.3.1.15
   7-hexadecenoyl-CoA + sn-glycerol-3-phosphate => 1-acylglycerol-3P-7-hexade + CoA  (cytosol)
   Genes: GPAM or GPAT3 or GPAT4 or GPAT2
   Evidence: PMID 12573444, 17170135, 17389595

16. glycerol-3-phosphate 1-O-acyltransferase (heptadecanoyl-CoA), EC 2.3.1.15
   heptadecanoyl-CoA + sn-glycerol-3-phosphate => 1-acylglycerol-3P-heptade + CoA  (cytosol)
   Genes: GPAM or GPAT3 or GPAT4 or GPAT2
   Evidence: PMID 12573444, 17170135, 17389595

17. glycerol-3-phosphate 1-O-acyltransferase ((10Z)-heptadecenoyl-CoA), EC 2.3.1.15
   (10Z)-heptadecenoyl-CoA + sn-glycerol-3-phosphate => 1-acylglycerol-3P-10-heptade + CoA  (cytosol)
   Genes: GPAM or GPAT3 or GPAT4 or GPAT2
   Evidence: PMID 12573444, 17170135, 17389595

18. glycerol-3-phosphate 1-O-acyltransferase (9-heptadecenoyl-CoA), EC 2.3.1.15
   9-heptadecenoyl-CoA + sn-glycerol-3-phosphate => 1-acylglycerol-3P-9-heptade + CoA  (cytosol)
   Genes: GPAM or GPAT3 or GPAT4 or GPAT2
   Evidence: PMID 12573444, 17170135, 17389595

19. glycerol-3-phosphate 1-O-acyltransferase (sn-glycerol-3-phosphate), EC 2.3.1.15
   sn-glycerol-3-phosphate + stearoyl-CoA => 1-acylglycerol-3P-stea + CoA  (cytosol)
   Genes: GPAM or GPAT3 or GPAT4 or GPAT2
   Evidence: PMID 12573444, 17170135, 17389595

20. glycerol-3-phosphate 1-O-acyltransferase ((13Z)-octadecenoyl-CoA), EC 2.3.1.15
   (13Z)-octadecenoyl-CoA + sn-glycerol-3-phosphate => 1-acylglycerol-3P-13-octade + CoA  (cytosol)
   Genes: GPAM or GPAT3 or GPAT4 or GPAT2
   Evidence: PMID 12573444, 17170135, 17389595

21. glycerol-3-phosphate 1-O-acyltransferase (cis-vaccenoyl-CoA), EC 2.3.1.15
   cis-vaccenoyl-CoA + sn-glycerol-3-phosphate => 1-acylglycerol-3P-cis-vac + CoA  (cytosol)
   Genes: GPAM or GPAT3 or GPAT4 or GPAT2
   Evidence: PMID 12573444, 17170135, 17389595

22. glycerol-3-phosphate 1-O-acyltransferase (oleoyl-CoA), EC 2.3.1.15
   oleoyl-CoA + sn-glycerol-3-phosphate => 1-acylglycerol-3P-ol + CoA  (cytosol)
   Genes: GPAM or GPAT3 or GPAT4 or GPAT2
   Evidence: PMID 12573444, 17170135, 17389595

23. glycerol-3-phosphate 1-O-acyltransferase ((9E)-octadecenoyl-CoA), EC 2.3.1.15
   (9E)-octadecenoyl-CoA + sn-glycerol-3-phosphate => 1-acylglycerol-3P-9-octade + CoA  (cytosol)
   Genes: GPAM or GPAT3 or GPAT4 or GPAT2
   Evidence: PMID 12573444, 17170135, 17389595

24. glycerol-3-phosphate 1-O-acyltransferase ((7Z)-octadecenoyl-CoA), EC 2.3.1.15
   (7Z)-octadecenoyl-CoA + sn-glycerol-3-phosphate => 1-acylglycerol-3P-7-octade + CoA  (cytosol)
   Genes: GPAM or GPAT3 or GPAT4 or GPAT2
   Evidence: PMID 12573444, 17170135, 17389595

25. glycerol-3-phosphate 1-O-acyltransferase ((6Z,9Z)-octadecadienoyl-CoA), EC 2.3.1.15
   (6Z,9Z)-octadecadienoyl-CoA + sn-glycerol-3-phosphate => 1-acylglycerol-3P-6,9-octa + CoA  (cytosol)
   Genes: GPAM or GPAT3 or GPAT4 or GPAT2
   Evidence: PMID 12573444, 17170135, 17389595

26. glycerol-3-phosphate 1-O-acyltransferase (nonadecanoyl-CoA), EC 2.3.1.15
   nonadecanoyl-CoA + sn-glycerol-3-phosphate => 1-acylglycerol-3P-nanode + CoA  (cytosol)
   Genes: GPAM or GPAT3 or GPAT4 or GPAT2

27. glycerol-3-phosphate 1-O-acyltransferase (eicosanoyl-CoA), EC 2.3.1.15
   eicosanoyl-CoA + sn-glycerol-3-phosphate => 1-acylglycerol-3P-eico + CoA  (cytosol)
   Genes: GPAM or GPAT3 or GPAT4 or GPAT2
   Evidence: PMID 12573444, 17170135, 17389595

28. glycerol-3-phosphate 1-O-acyltransferase ((13Z)-eicosenoyl-CoA), EC 2.3.1.15
   (13Z)-eicosenoyl-CoA + sn-glycerol-3-phosphate => 1-acylglycerol-3P-13-eicose + CoA  (cytosol)
   Genes: GPAM or GPAT3 or GPAT4 or GPAT2
   Evidence: PMID 12573444, 17170135, 17389595

29. glycerol-3-phosphate 1-O-acyltransferase ((11Z)-eicosenoyl-CoA), EC 2.3.1.15
   (11Z)-eicosenoyl-CoA + sn-glycerol-3-phosphate => 1-acylglycerol-3P-11-eico + CoA  (cytosol)
   Genes: GPAM or GPAT3 or GPAT4 or GPAT2
   Evidence: PMID 12573444, 17170135, 17389595

30. glycerol-3-phosphate 1-O-acyltransferase (9-eicosenoyl-CoA), EC 2.3.1.15
   9-eicosenoyl-CoA + sn-glycerol-3-phosphate => 1-acylglycerol-3P-9-eicose + CoA  (cytosol)
   Genes: GPAM or GPAT3 or GPAT4 or GPAT2
   Evidence: PMID 12573444, 17170135, 17389595

31. glycerol-3-phosphate 1-O-acyltransferase ((8Z,11Z)-eicosadienoyl-CoA), EC 2.3.1.15
   (8Z,11Z)-eicosadienoyl-CoA + sn-glycerol-3-phosphate => 1-acylglycerol-3P-8,11-eico + CoA  (cytosol)
   Genes: GPAM or GPAT3 or GPAT4 or GPAT2
   Evidence: PMID 12573444, 17170135, 17389595

32. glycerol-3-phosphate 1-O-acyltransferase ((5Z,8Z,11Z)-eicosatrienoyl-CoA), EC 2.3.1.15
   (5Z,8Z,11Z)-eicosatrienoyl-CoA + sn-glycerol-3-phosphate => 1-acylglycerol-3P-5,8,11-eico + CoA  (cytosol)
   Genes: GPAM or GPAT3 or GPAT4 or GPAT2
   Evidence: PMID 12573444, 17170135, 17389595

33. glycerol-3-phosphate 1-O-acyltransferase (heneicosanoyl-CoA), EC 2.3.1.15
   heneicosanoyl-CoA + sn-glycerol-3-phosphate => 1-acylglycerol-3P-heneico + CoA  (cytosol)
   Genes: GPAM or GPAT3 or GPAT4 or GPAT2

34. glycerol-3-phosphate 1-O-acyltransferase (docosanoyl-CoA), EC 2.3.1.15
   docosanoyl-CoA + sn-glycerol-3-phosphate => 1-acylglycerol-3P-docosa + CoA  (cytosol)
   Genes: GPAM or GPAT3 or GPAT4 or GPAT2
   Evidence: PMID 12573444, 17170135, 17389595

35. glycerol-3-phosphate 1-O-acyltransferase ((13Z)-docosenoyl-CoA), EC 2.3.1.15
   (13Z)-docosenoyl-CoA + sn-glycerol-3-phosphate => 1-acylglycerol-3P-13-docose + CoA  (cytosol)
   Genes: GPAM or GPAT3 or GPAT4 or GPAT2
   Evidence: PMID 12573444, 17170135, 17389595

36. glycerol-3-phosphate 1-O-acyltransferase ((11Z)-docosenoyl-CoA), EC 2.3.1.15
   (11Z)-docosenoyl-CoA + sn-glycerol-3-phosphate => 1-acylglycerol-3P-11-docose + CoA  (cytosol)
   Genes: GPAM or GPAT3 or GPAT4 or GPAT2
   Evidence: PMID 12573444, 17170135, 17389595

37. glycerol-3-phosphate 1-O-acyltransferase (sn-glycerol-3-phosphate), EC 2.3.1.15
   sn-glycerol-3-phosphate + tricosanoyl-CoA => 1-acylglycerol-3P-trico + CoA  (cytosol)
   Genes: GPAM or GPAT3 or GPAT4 or GPAT2
   Evidence: PMID 12573444, 17170135, 17389595

38. glycerol-3-phosphate 1-O-acyltransferase (sn-glycerol-3-phosphate), EC 2.3.1.15
   sn-glycerol-3-phosphate + tetracosanoyl-CoA => 1-acylglycerol-3P-tetraco + CoA  (cytosol)
   Genes: GPAM or GPAT3 or GPAT4 or GPAT2
   Evidence: PMID 12573444, 17170135, 17389595

39. glycerol-3-phosphate 1-O-acyltransferase ((15Z)-tetracosenoyl-CoA), EC 2.3.1.15
   (15Z)-tetracosenoyl-CoA + sn-glycerol-3-phosphate => 1-acylglycerol-3P-15-tetra + CoA  (cytosol)
   Genes: GPAM or GPAT3 or GPAT4 or GPAT2
   Evidence: PMID 12573444, 17170135, 17389595

40. glycerol-3-phosphate 1-O-acyltransferase (hexacosanoyl-CoA), EC 2.3.1.15
   hexacosanoyl-CoA + sn-glycerol-3-phosphate => 1-acylglycerol-3P-hexacosa + CoA  (cytosol)
   Genes: GPAM or GPAT3 or GPAT4 or GPAT2
   Evidence: PMID 12573444, 17170135, 17389595

41. glycerol-3-phosphate 1-O-acyltransferase (hexacosenoyl-CoA), EC 2.3.1.15
   hexacosenoyl-CoA + sn-glycerol-3-phosphate => 1-acylglycerol-3P-hexecose + CoA  (cytosol)
   Genes: GPAM or GPAT3 or GPAT4 or GPAT2
   Evidence: PMID 12573444, 17170135, 17389595

42. glycerol-3-phosphate 1-O-acyltransferase (linolenoyl-CoA), EC 2.3.1.15
   linolenoyl-CoA + sn-glycerol-3-phosphate => 1-acylglycerol-3P-linolen + CoA  (cytosol)
   Genes: GPAM or GPAT3 or GPAT4 or GPAT2
   Evidence: PMID 12573444, 17170135, 17389595

43. glycerol-3-phosphate acyltransferase, EC 2.3.1.15
   (6Z,9Z,12Z,15Z)-octadecatetraenoyl-CoA + sn-glycerol-3-phosphate => 1-acylglycerol-3P-6,9,12,15-octa + CoA  (cytosol)
   Genes: GPAM or GPAT3 or GPAT4 or GPAT2
   Evidence: PMID 12573444, 17170135, 17389595

44. glycerol-3-phosphate 1-O-acyltransferase ((8Z,11Z,14Z,17Z)-eicosatetraenoyl-CoA), EC 2.3.1.15
   (8Z,11Z,14Z,17Z)-eicosatetraenoyl-CoA + sn-glycerol-3-phosphate => 1-acylglycerol-3P-8,11,14,17-eico + CoA  (cytosol)
   Genes: GPAM or GPAT3 or GPAT4 or GPAT2
   Evidence: PMID 12573444, 17170135, 17389595

45. glycerol-3-phosphate acyltransferase, EC 2.3.1.15
   (5Z,8Z,11Z,14Z,17Z)-eicosapentaenoyl-CoA + sn-glycerol-3-phosphate => 1-acylglycerol-3P-5,8,11,14,17-eico + CoA  (cytosol)
   Genes: GPAM or GPAT3 or GPAT4 or GPAT2
   Evidence: PMID 12573444, 17170135, 17389595

46. glycerol-3-phosphate acyltransferase, EC 2.3.1.15
   (7Z,10Z,13Z,16Z,19Z)-docosapentaenoyl-CoA + sn-glycerol-3-phosphate => 1-acylglycerol-3P-7,10,13,16,19-docosa + CoA  (cytosol)
   Genes: GPAM or GPAT3 or GPAT4 or GPAT2
   Evidence: PMID 12573444, 17170135, 17389595

47. glycerol-3-phosphate acyltransferase ((9Z,12Z,15Z,18Z,21Z)...), EC 2.3.1.15
   (9Z,12Z,15Z,18Z,21Z)-tetracosapentaenoyl-CoA + sn-glycerol-3-phosphate => 1-acylglycerol-3P-9,12,15,18,21-tetra + CoA  (cytosol)
   Genes: GPAM or GPAT3 or GPAT4 or GPAT2
   Evidence: PMID 12573444, 17170135, 17389595

48. glycerol-3-phosphate acyltransferase, EC 2.3.1.15
   (6Z,9Z,12Z,15Z,18Z,21Z)-tetracosahexaenoyl-CoA + sn-glycerol-3-phosphate => 1-acylglycerol-3P-6,9,12,15,18,21-tetra + CoA  (cytosol)
   Genes: GPAM or GPAT3 or GPAT4 or GPAT2
   Evidence: PMID 12573444, 17170135, 17389595

49. glycerol-3-phosphate acyltransferase, EC 2.3.1.15
   (4Z,7Z,10Z,13Z,16Z,19Z)-docosahexaenoyl-CoA + sn-glycerol-3-phosphate => 1-acylglycerol-3P-4,7,10,13,16,19-doco + CoA  (cytosol)
   Genes: GPAM or GPAT3 or GPAT4 or GPAT2
   Evidence: PMID 12573444, 17170135, 17389595

50. glycerol-3-phosphate 1-O-acyltransferase ((11Z,14Z,17Z)-eicosatrienoyl-CoA), EC 2.3.1.15
   (11Z,14Z,17Z)-eicosatrienoyl-CoA + sn-glycerol-3-phosphate => 1-acylglycerol-3P-11,14,17-eico + CoA  (cytosol)
   Genes: GPAM or GPAT3 or GPAT4 or GPAT2
   Evidence: PMID 12573444, 17170135, 17389595

51. glycerol-3-phosphate 1-O-acyltransferase (13,16,19-docosatrienoyl-CoA), EC 2.3.1.15
   13,16,19-docosatrienoyl-CoA + sn-glycerol-3-phosphate => 1-acylglycerol-3P-13,16,19-doco + CoA  (cytosol)
   Genes: GPAM or GPAT3 or GPAT4 or GPAT2
   Evidence: PMID 12573444, 17170135, 17389595

52. glycerol-3-phosphate 1-O-acyltransferase (10,13,16,19-docosatetraenoyl-CoA), EC 2.3.1.15
   10,13,16,19-docosatetraenoyl-CoA + sn-glycerol-3-phosphate => 1-acylglycerol-3P-10,13,16,19-doco + CoA  (cytosol)
   Genes: GPAM or GPAT3 or GPAT4 or GPAT2
   Evidence: PMID 12573444, 17170135, 17389595

53. glycerol-3-phosphate 1-O-acyltransferase (12,15,18,21-tetracosatetraenoyl-CoA), EC 2.3.1.15
   12,15,18,21-tetracosatetraenoyl-CoA + sn-glycerol-3-phosphate => 1-acylglycerol-3P-12,15,18,21-tetra + CoA  (cytosol)
   Genes: GPAM or GPAT3 or GPAT4 or GPAT2
   Evidence: PMID 12573444, 17170135, 17389595

54. glycerol-3-phosphate 1-O-acyltransferase (linoleoyl-CoA), EC 2.3.1.15
   linoleoyl-CoA + sn-glycerol-3-phosphate => 1-acylglycerol-3P-lin + CoA  (cytosol)
   Genes: GPAM or GPAT3 or GPAT4 or GPAT2
   Evidence: PMID 12573444, 17170135, 17389595

55. glycerol-3-phosphate 1-O-acyltransferase (gamma-linolenoyl-CoA), EC 2.3.1.15
   gamma-linolenoyl-CoA + sn-glycerol-3-phosphate => 1-acylglycerol-3P-gamma-lin + CoA  (cytosol)
   Genes: GPAM or GPAT3 or GPAT4 or GPAT2
   Evidence: PMID 12573444, 17170135, 17389595

56. glycerol-3-phosphate 1-O-acyltransferase (dihomo-gamma-linolenoyl-CoA), EC 2.3.1.15
   dihomo-gamma-linolenoyl-CoA + sn-glycerol-3-phosphate => 1-acylglycerol-3P-dihomo-gamma + CoA  (cytosol)
   Genes: GPAM or GPAT3 or GPAT4 or GPAT2
   Evidence: PMID 12573444, 17170135, 17389595

57. glycerol-3-phosphate 1-O-acyltransferase (arachidonyl-CoA), EC 2.3.1.15
   arachidonoyl-CoA + sn-glycerol-3-phosphate => 1-acylglycerol-3P-arach + CoA  (cytosol)
   Genes: GPAM or GPAT3 or GPAT4 or GPAT2
   Evidence: PMID 12573444, 17170135, 17389595

58. glycerol-3-phosphate 1-O-acyltransferase ((7Z,10Z,13Z,16Z)-docosatetraenoyl-CoA), EC 2.3.1.15
   (7Z,10Z,13Z,16Z)-docosatetraenoyl-CoA + sn-glycerol-3-phosphate => 1-acylglycerol-3P-7,10,13,16-docosa + CoA  (cytosol)
   Genes: GPAM or GPAT3 or GPAT4 or GPAT2
   Evidence: PMID 12573444, 17170135, 17389595

59. glycerol-3-phosphate acyltransferase, EC 2.3.1.15
   (9Z,12Z,15Z,18Z)-tetracosatetraenoyl-CoA + sn-glycerol-3-phosphate => 1-acylglycerol-3P-9,12,15,18-tetraco + CoA  (cytosol)
   Genes: GPAM or GPAT3 or GPAT4 or GPAT2
   Evidence: PMID 12573444, 17170135, 17389595

60. glycerol-3-phosphate acyltransferase, EC 2.3.1.15
   (6Z,9Z,12Z,15Z,18Z)-tetracosapentaenoyl-CoA + sn-glycerol-3-phosphate => 1-acylglycerol-3P-6,9,12,15,18-tetraco + CoA  (cytosol)
   Genes: GPAM or GPAT3 or GPAT4 or GPAT2
   Evidence: PMID 12573444, 17170135, 17389595

61. glycerol-3-phosphate acyltransferase, EC 2.3.1.15
   (4Z,7Z,10Z,13Z,16Z)-docosapentaenoyl-CoA + sn-glycerol-3-phosphate => 1-acylglycerol-3P-4,7,10,13,16-docosa + CoA  (cytosol)
   Genes: GPAM or GPAT3 or GPAT4 or GPAT2
   Evidence: PMID 12573444, 17170135, 17389595

62. glycerol-3-phosphate 1-O-acyltransferase ((11Z,14Z)-eicosadienoyl-CoA), EC 2.3.1.15
   (11Z,14Z)-eicosadienoyl-CoA + sn-glycerol-3-phosphate => 1-acylglycerol-3P-11,14-eicosa + CoA  (cytosol)
   Genes: GPAM or GPAT3 or GPAT4 or GPAT2
   Evidence: PMID 12573444, 17170135, 17389595

63. glycerol-3-phosphate 1-O-acyltransferase ((13Z,16Z)-docosadienoyl-CoA), EC 2.3.1.15
   (13Z,16Z)-docosadienoyl-CoA + sn-glycerol-3-phosphate => 1-acylglycerol-3P-13,16-docosa + CoA  (cytosol)
   Genes: GPAM or GPAT3 or GPAT4 or GPAT2
   Evidence: PMID 12573444, 17170135, 17389595

64. glycerol-3-phosphate 1-O-acyltransferase (10,13,16-docosatrienoyl-CoA), EC 2.3.1.15
   10,13,16-docosatrienoyl-CoA + sn-glycerol-3-phosphate => 1-acylglycerol-3P-10,13,16-docosa + CoA  (cytosol)
   Genes: GPAM or GPAT3 or GPAT4 or GPAT2
   Evidence: PMID 12573444, 17170135, 17389595

65. ATP:acylglycerol 3-phosphotransferase, EC 2.7.1.94
   1-acylglycerol-LD-TG1 pool + ATP => ADP + H+ + 1-acylglycerol-3P pool  (cytosol)
   Genes: AGK

66. acyl-CoA:1-acyl-sn-glycerol-3-phosphate 2-O-acyltransferase, EC 2.3.1.51
   1-acylglycerol-3P pool + acyl-CoA pool => CoA + phosphatidate-LD-TAG pool  (cytosol)
   Genes: ABHD5 or AGPAT4 or MBOAT2 or AGPAT5 or AGPAT3 or AGPAT2 or MBOAT1 or LCLAT1 or AGPAT1
   Evidence: PMID 16620771

67. 1,2-diacyl-sn-glycerol 3-phosphate phosphohydrolase, EC 3.1.3.4
   H2O + phosphatidate-LD-TAG pool => 1,2-diacylglycerol-LD-TAG pool + Pi  (cytosol)
   Genes: PLPP1 or LPIN2 or PLPPR2 or PLPPR4 or PLPPR3 or LPIN3 or LPIN1 or PLPP2 or PLPP5 or PLPP3 or PLPP4
   Evidence: PMID 15258914, 8403799

68. ATP:acylglycerol 3-phosphotransferase, EC 2.7.1.94
   1-acylglycerol-LD-PC pool + ATP => ADP + H+ + 1-acylglycerol-3P pool  (cytosol)
   Genes: AGK

69. ATP:acylglycerol 3-phosphotransferase, EC 2.7.1.94
   1-acylglycerol-LD-PE pool + ATP => ADP + H+ + 1-acylglycerol-3P pool  (cytosol)
   Genes: AGK

70. ATP:acylglycerol 3-phosphotransferase, EC 2.7.1.94
   1-acylglycerol-LD-PS pool + ATP => ADP + H+ + 1-acylglycerol-3P pool  (cytosol)
   Genes: AGK

71. ATP:acylglycerol 3-phosphotransferase, EC 2.7.1.94
   1-acylglycerol-LD-PI pool + ATP => ADP + H+ + 1-acylglycerol-3P pool  (cytosol)
   Genes: AGK

72. ATP:acylglycerol 3-phosphotransferase, EC 2.7.1.94
   1-acylglycerol-LD-SM pool + ATP => ADP + H+ + 1-acylglycerol-3P pool  (cytosol)
   Genes: AGK

73. ethanolamine-phosphate phosphate-lyase (deaminating, EC 4.2.3.2
   ethanolamine-phosphate + H2O => acetaldehyde + H+ + NH3 + Pi  (cytosol)
   Genes: ETNPPL
   Evidence: PMID 5498429 Closed in the default model.

74. Glycerone phosphate phosphohydrolase, EC 3.1.3.1
   DHAP + H2O <=> glycerone + Pi  (extracellular)
   Genes: ALPL or ALPP or ALPG or ALPI
   Evidence: PMID 1730777, 3042787

75. phosphatidylcholine 2-acylhydrolase, EC 3.1.1.4
   H2O + PC-LD pool => 2-lysolecithin pool + H+ + fatty acid pool  (lysosome)
   Genes: PLA2G10 or PLA2G3 or PLA2G4C or PLA2G4A or PLA2G2D or PLA2G12A or PLA2G5 or PLA2G2F or PLA2G4D or PLB1 or PLA2G4F or PLA2G1B or PLAAT3 or PLA2G6 or PLA2G4E or PLA2G2A or PLA2G2E or PLA2G4B
   Evidence: PMID 11275266, 14744027, 7356635

76. CDPethanolamine:1-alkyl-2-acylglycerol ethanolaminephosphotransferase, EC 2.7.8.1
   1-alkyl-2-acylglycerol + CDP-ethanolamine => 1-alkyl-2-acylglycerophosphoethanolamine + CMP + H+  (cytosol)
   Genes: CEPT1 or SELENOI

Subsystem: Glycerolipid metabolism